One subsystem of EMBL GEMs Tessaracoccus massiliensis SIT6, a genome-scale metabolic model of Tessaracoccus massiliensis SIT6: 4 reactions and 4 genes.
The model file names no subsystems; reactions are grouped by the subsystem or pathway that their identifiers have in BiGG, VMH, KEGG or MetaCyc, so a group may be only a fragment of its pathway.

reaction | equation | compartment | EC | gene rule | PMID
Adenylate kinase (Inorganic triphosphate) | AMP + Inorganic triphosphate ⇌ ADP + Diphosphate | cytosol | 2.7.4.3 | WP_040284663.1 | -
CMP deaminase | CMP + H+ + H2O → Ammonium + UMP | cytosol | 3.5.4.12 | WP_040282686.1 | -
CTP synthase  NH3 | ATP + Ammonium + UTP → ADP + CTP + 2 H+ + Phosphate | cytosol | 6.3.4.2 | WP_040284084.1 | -
5-Methylcytosine aminohydrolase | H+ + H2O + 5-Methylcytosine ⇌ Ammonium + Thymine | cytosol | 3.5.4.1 | WP_040283581.1 | -

Subsystem: Nucleotide Metabolism